Geraniol degradation in Escherichia coli DEC5C
Subsystem of AGORA2 Escherichia coli DEC5C, a genome-scale metabolic model of Escherichia coli DEC5C, version 2.01. It holds 4 reactions and 8 genes.

1. geranyl-diphosphate diphosphate-lyase [(3R)-linalool-forming] (GDPDPL)
   Geranyl diphosphate + H2O ⇌ (3R)-Linalool + Diphosphate  (cytosol)
   Genes: WP_000424181.1 or BC01_RS06985

2. geranial:NAD+ oxidoreductase (GRNLOR)
   H2O + NAD+ + trans-Citral ⇌ Geranic acid + 2 H+ + NADH  (cytosol)
   Genes: WP_000799956.1 or BC01_RS21160

3. 3-hydroxy-5-methylhex-4-enoyl-CoA:NAD+ oxidoreductase (HMHOR)
   3-Hydroxy-5-methylhex-4-enoyl-CoA + NAD+ ⇌ 5-Methyl-3-oxo-4-hexenoyl-CoA + H+ + NADH  (cytosol)
   Genes: BC01_RS14930 or BC01_RS23935

4. 3-hydroxy-3-(4-methylpent-3-en-1-yl)glutaryl-CoA acetate-lyase (HMPGCOAAL)
   3-Hydroxy-3-(4-methylpent-3-en-1-yl)glutaryl-CoA ⇌ 7-Methyl-3-oxo-6-octenoyl-CoA + Acetate  (cytosol)
   Genes: BC01_RS20165 or WP_000224714.1